One subsystem of SRR9220161.asm1 (Gibbons-Lab/2021_microbiome_course_data), a genome-scale metabolic model of an organism or community that the file does not name: 53 reactions and 40 genes.
The model file names no subsystems; reactions are grouped by the subsystem or pathway that their identifiers have in BiGG, VMH, KEGG or MetaCyc, so a group may be only a fragment of its pathway.

reaction | equation | compartment | EC | gene rule | PMID
3-hydroxyacyl-[acyl-carrier-protein] dehydratase (n-C8:0) | (R)-3-Hydroxyoctanoyl-[acyl-carrier protein] -> H2O + Trans-Oct-2-enoyl-[acyl-carrier protein] | cytosol | 2.3.1.-, 2.3.1.85, 2.3.1.86, 4.2.1.58, 4.2.1.59, 4.2.1.61 | k141_196_172 or k141_35_46 | -
Enoyl-[acyl-carrier-protein] reductase (NADH) (n-C8:0) | H+ + NADH + Trans-Oct-2-enoyl-[acyl-carrier protein] -> NAD+ + Octanoyl-ACP (n-C8:0ACP) | cytosol | 2.3.1.- | k141_98_35 | -
Fatty-acyl-ACP hydrolase | H2O + Octanoyl-ACP (n-C8:0ACP) -> Acyl carrier protein + H+ + Octanoate (n-C8:0) | cytosol | 3.1.2.21 | k141_264_11 | -
Acyl-[acyl-carrier-protein] synthetase  (n-C14:1) | Acyl carrier protein + ATP + Tetradecenoate (n-C14:1) -> AMP + Diphosphate + Cis-tetradec-7-enoyl-[acyl-carrier protein] (n-C14:1) | cytosol | 6.2.1.20 | k141_273_37 or (k141_196_51 and k141_273_37) | -
Fatty-acyl-ACP hydrolase | H2O + Cis-tetradec-7-enoyl-[acyl-carrier protein] (n-C14:1) -> Acyl carrier protein + H+ + Tetradecenoate (n-C14:1) | cytosol | 3.1.2.14 | k141_264_11 or k141_75_13 | -
Acyl-[acyl-carrier-protein] synthetase  (n-C16:1) | Acyl carrier protein + ATP + Hexadecenoate (n-C16:1) -> AMP + Cis-hexadec-9-enoyl-[acyl-carrier protein] (n-C16:1) + Diphosphate | cytosol | - | k141_273_37 or (k141_196_51 and k141_273_37) | -
Fatty-acyl-ACP hydrolase | H2O + Cis-hexadec-9-enoyl-[acyl-carrier protein] (n-C16:1) -> Acyl carrier protein + H+ + Hexadecenoate (n-C16:1) | cytosol | 3.1.2.14 | k141_264_11 or k141_75_13 | -
Acyl-[acyl-carrier-protein] synthetase  (n-C12:0) | Acyl carrier protein + ATP + Dodecanoate (n-C12:0) -> AMP + Dodecanoyl-ACP (n-C12:0ACP) + Diphosphate | cytosol | 6.2.1. | k141_273_37 or (k141_196_51 and k141_273_37) | -
Fatty-acyl-ACP hydrolase | Dodecanoyl-ACP (n-C12:0ACP) + H2O -> Acyl carrier protein + Dodecanoate (n-C12:0) + H+ | cytosol | 3.1.2.21 | k141_264_11 or k141_75_13 | -
Acyl-[acyl-carrier-protein] synthetase  (n-C8:0) | Acyl carrier protein + ATP + Octanoate (n-C8:0) -> AMP + Octanoyl-ACP (n-C8:0ACP) + Diphosphate | cytosol | 6.2.1. | k141_273_37 or (k141_196_51 and k141_273_37) | -
Enoyl-[acyl-carrier-protein] reductase (NADPH) (n-C8:0) | H+ + NADPH + Trans-Oct-2-enoyl-[acyl-carrier protein] -> NADP+ + Octanoyl-ACP (n-C8:0ACP) | cytosol | 2.3.1.86 | k141_98_35 | -
D-alanine-D-alanine ligase (reversible) | 2 D-Alanine + ATP <-> ADP + D-Alanyl-D-alanine + H+ + Phosphate | cytosol | 6.3.2.4 | k141_214_32 or k141_279_20 | -
UDP-N-acetylmuramoyl-L-alanyl-D-glutamyl-meso-2,6-diaminopimeloyl-D-alanyl-D-alanine synthetase | D-Alanyl-D-alanine + ATP + UDP-N-acetylmuramoyl-L-alanyl-D-gamma-glutamyl-meso-2,6-diaminopimelate -> ADP + H+ + Phosphate + UDP-N-acetylmuramoyl-L-alanyl-D-glutamyl-meso-2,6-diaminopimeloyl-D-alanyl-D-alanine | cytosol | 6.3.2.10 | k141_279_26 | -
Phospho-N-acetylmuramoyl-pentapeptide-transferase (meso-2,6-diaminopimelate) | Undecaprenyl phosphate + UDP-N-acetylmuramoyl-L-alanyl-D-glutamyl-meso-2,6-diaminopimeloyl-D-alanyl-D-alanine -> Undecaprenyl-diphospho-N-acetylmuramoyl-L-alanyl-D-glutamyl-meso-2,6-diaminopimeloyl-D-alanyl-D-alanine + UMP | cytosol | 2.7.8.13 | k141_279_25 | -
UDP-N-acetylglucosamine-N-acetylmuramyl-(pentapeptide)pyrophosphoryl-undecaprenol N-acetylglucosamine transferase | UDP-N-acetyl-D-glucosamine + Undecaprenyl-diphospho-N-acetylmuramoyl-L-alanyl-D-glutamyl-meso-2,6-diaminopimeloyl-D-alanyl-D-alanine -> H+ + Undecaprenyl-diphospho-N-acetylmuramoyl-(N-acetylglucosamine)-L-ala-D-glu-meso-2,6-diaminopimeloyl-D-ala-D-ala + UDP | cytosol | 2.4.1.227 | k141_279_22 | -
Ethanolamine ammonia-lyase | Ethanolamine -> Acetaldehyde + Ammonium | cytosol | 4.3.1.7 | k141_11_37 or (k141_11_36 and k141_11_37) | -
Fatty-acid-CoA ligase (decanoate transport via vectoral Co-A coupling) | ATP [cytosol] + CoA [cytosol] + Decanoate (n-C10:0) [periplasm] + H+ [periplasm] -> AMP [cytosol] + Decanoyl-CoA (n-C10:0CoA) [cytosol] + H+ [cytosol] + Diphosphate [cytosol] | several | - | k141_51_112 or k141_51_6 or k141_93_76 | -
Fatty-acid-CoA thioesterase (decanoate) | Decanoyl-CoA (n-C10:0CoA) + H2O -> CoA + Decanoate (n-C10:0) + H+ | cytosol | 3.1.2.2 | k141_224_9 | -
Fatty-acid-CoA ligase (dodecanoate transport via vectoral Co-A coupling) | ATP [cytosol] + CoA [cytosol] + Dodecanoate (n-C12:0) [periplasm] + H+ [periplasm] -> AMP [cytosol] + Dodecanoyl-CoA (n-C12:0CoA) [cytosol] + H+ [cytosol] + Diphosphate [cytosol] | several | - | k141_51_112 or k141_51_6 or k141_93_76 | -
Fatty-acid-CoA thioesterase (dodecanoate) | Dodecanoyl-CoA (n-C12:0CoA) + H2O -> CoA + Dodecanoate (n-C12:0) + H+ | cytosol | 3.1.2.2 | k141_224_9 | -
Fatty-acid-CoA ligase (tetradecanoate transport via vectoral Co-A coupling) | ATP [cytosol] + CoA [cytosol] + H+ [periplasm] + Tetradecanoate (n-C14:0) [periplasm] -> AMP [cytosol] + H+ [cytosol] + Diphosphate [cytosol] + Tetradecanoyl-CoA (n-C14:0CoA) [cytosol] | several | - | k141_51_112 or k141_51_6 or k141_93_76 | -
Fatty-acid-CoA thioesterase (tetradecanoate) | H2O + Tetradecanoyl-CoA (n-C14:0CoA) -> CoA + H+ + Tetradecanoate (n-C14:0) | cytosol | 3.1.2.2 | k141_224_9 | -
Fatty-acid-CoA ligase (tetradecenoate transport via vectoral Co-A coupling) | ATP [cytosol] + CoA [cytosol] + H+ [periplasm] + Tetradecenoate (n-C14:1) [periplasm] -> AMP [cytosol] + H+ [cytosol] + Diphosphate [cytosol] + Tetradecenoyl-CoA (n-C14:1CoA) [cytosol] | several | - | k141_51_112 or k141_51_6 or k141_93_76 | -
Fatty-acid-CoA thioesterase (tetradecenoate) | H2O + Tetradecenoyl-CoA (n-C14:1CoA) -> CoA + H+ + Tetradecenoate (n-C14:1) | cytosol | - | k141_224_9 | -
Fatty-acid-CoA ligase (hexadecanoate transport via vectoral Co-A coupling) | ATP [cytosol] + CoA [cytosol] + H+ [periplasm] + Hexadecanoate (n-C16:0) [periplasm] -> AMP [cytosol] + H+ [cytosol] + Palmitoyl-CoA (n-C16:0CoA) [cytosol] + Diphosphate [cytosol] | several | - | k141_51_112 or k141_51_6 or k141_93_76 | -
Fatty-acid-CoA thioesterase (hexadecanoate) | H2O + Palmitoyl-CoA (n-C16:0CoA) -> CoA + H+ + Hexadecanoate (n-C16:0) | cytosol | 3.1.2.2, 3.1.2.22 | k141_224_9 | -
Fatty-acid-CoA ligase (hexadecenoate transport via vectoral Co-A coupling) | ATP [cytosol] + CoA [cytosol] + H+ [periplasm] + Hexadecenoate (n-C16:1) [periplasm] -> AMP [cytosol] + H+ [cytosol] + Hexadecenoyl-CoA (n-C16:1CoA) [cytosol] + Diphosphate [cytosol] | several | - | k141_51_112 or k141_51_6 or k141_93_76 | -
Fatty-acid-CoA thioesterase (hexadecenoate) | H2O + Hexadecenoyl-CoA (n-C16:1CoA) -> CoA + H+ + Hexadecenoate (n-C16:1) | cytosol | - | k141_224_9 | -
Fatty-acid-CoA ligase (octadecanoate transport via vectoral Co-A coupling) | ATP [cytosol] + CoA [cytosol] + H+ [periplasm] + Octadecanoate (n-C18:0) [periplasm] -> AMP [cytosol] + H+ [cytosol] + Diphosphate [cytosol] + Stearoyl-CoA (n-C18:0CoA) [cytosol] | several | - | k141_51_112 or k141_51_6 or k141_93_76 | -
Fatty-acid-CoA thioesterase (octadecanoate) | H2O + Stearoyl-CoA (n-C18:0CoA) -> CoA + H+ + Octadecanoate (n-C18:0) | cytosol | 3.1.2.2 | k141_224_9 | -
Fatty-acid-CoA ligase (octadecenoate transport via vectoral Co-A coupling) | ATP [cytosol] + CoA [cytosol] + H+ [periplasm] + Octadecenoate (n-C18:1) [periplasm] -> AMP [cytosol] + H+ [cytosol] + Octadecenoyl-CoA (n-C18:1CoA) [cytosol] + Diphosphate [cytosol] | several | - | k141_51_112 or k141_51_6 or k141_93_76 | -
Fatty-acid-CoA thioesterase (octadecenoate) | H2O + Octadecenoyl-CoA (n-C18:1CoA) -> CoA + H+ + Octadecenoate (n-C18:1) | cytosol | - | k141_224_9 | -
Fatty-acid-CoA ligase (hexanoate transport via vectoral Co-A coupling) | ATP [cytosol] + CoA [cytosol] + H+ [periplasm] + Hexanoate (n-C6:0) [periplasm] -> AMP [cytosol] + H+ [cytosol] + Hexanoyl-CoA (n-C6:0CoA) [cytosol] + Diphosphate [cytosol] | several | - | k141_51_112 or k141_51_6 or k141_93_76 | -
Fatty-acid-CoA thioesterase (hexanoate) | H2O + Hexanoyl-CoA (n-C6:0CoA) -> CoA + H+ + Hexanoate (n-C6:0) | cytosol | - | k141_224_9 | -
Fatty-acid-CoA ligase (octanoate transport via vectoral Co-A coupling) | ATP [cytosol] + CoA [cytosol] + H+ [periplasm] + Octanoate (n-C8:0) [periplasm] -> AMP [cytosol] + H+ [cytosol] + Octanoyl-CoA (n-C8:0CoA) [cytosol] + Diphosphate [cytosol] | several | - | k141_51_112 or k141_51_6 or k141_93_76 | -
Fatty-acid-CoA thioesterase (octanoate) | H2O + Octanoyl-CoA (n-C8:0CoA) -> CoA + H+ + Octanoate (n-C8:0) | cytosol | - | k141_224_9 | -
Glucosamine-1-phosphate N-acetyltransferase | Acetyl-CoA + D-Glucosamine 1-phosphate -> N-Acetyl-D-glucosamine 1-phosphate + CoA + H+ | cytosol | 2.3.1.157, 2.3.1.4 | k141_226_17 | -
UDP-N-acetylglucosamine diphosphorylase | N-Acetyl-D-glucosamine 1-phosphate + H+ + UTP -> Diphosphate + UDP-N-acetyl-D-glucosamine | cytosol | 2.7.7.23 | k141_226_17 | -
UDP-N-acetylglucosamine 1-carboxyvinyltransferase | Phosphoenolpyruvate + UDP-N-acetyl-D-glucosamine -> Phosphate + UDP-N-acetyl-3-O-(1-carboxyvinyl)-D-glucosamine | cytosol | 2.5.1.7 | k141_55_34 | -
UDP-N-acetylenolpyruvoylglucosamine reductase | H+ + NADPH + UDP-N-acetyl-3-O-(1-carboxyvinyl)-D-glucosamine -> NADP+ + UDP-N-acetylmuramate | cytosol | 1.3.1.98 | k141_23_1 or k141_39_3 | -
UDP-N-acetylmuramoyl-L-alanine synthetase | L-Alanine + ATP + UDP-N-acetylmuramate -> ADP + H+ + Phosphate + UDP-N-acetylmuramoyl-L-alanine | cytosol | 6.3.2.8 | k141_193_19 or k141_279_21 | -
UDP-N-acetylmuramoyl-L-alanyl-D-glutamate synthetase | ATP + D-Glutamate + UDP-N-acetylmuramoyl-L-alanine -> ADP + H+ + Phosphate + UDP-N-acetylmuramoyl-L-alanyl-D-glutamate | cytosol | 6.3.2.9 | k141_279_24 | -
UDP-N-acetylmuramoyl-L-alanyl-D-glutamyl-meso-2,6-diaminopimelate synthetase | Meso-2,6-Diaminoheptanedioate + ATP + UDP-N-acetylmuramoyl-L-alanyl-D-glutamate -> ADP + H+ + Phosphate + UDP-N-acetylmuramoyl-L-alanyl-D-gamma-glutamyl-meso-2,6-diaminopimelate | cytosol | 6.3.2.13 | k141_279_27 | -
UTP-glucose-1-phosphate uridylyltransferase (irreversible) | D-Glucose 1-phosphate + H+ + UTP -> Diphosphate + UDPglucose | cytosol | 2.7.7.64, 2.7.7.9 | k141_173_54 or k141_64_3 or (k141_173_51 and k141_64_3) | -
Glutamine-fructose-6-phosphate transaminase | D-Fructose 6-phosphate + L-Glutamine -> D-Glucosamine 6-phosphate + L-Glutamate | cytosol | 2.6.1.16 | k141_226_18 | -
Phosphoglucosamine mutase | D-Glucosamine 1-phosphate <-> D-Glucosamine 6-phosphate | cytosol | 5.4.2.10 | k141_55_47 | -
Glutamate racemase | D-Glutamate <-> L-Glutamate | cytosol | 5.1.1.3 | k141_13_74 | -
Myo-inositol 1-phosphatase | H2O + 1D-myo-Inositol 1-phosphate -> Myo-Inositol + Phosphate | cytosol | 3.1.3.25 | k141_26_18 or k141_275_12 | -
Undecaprenyl-diphosphatase | H2O + Undecaprenyl diphosphate -> H+ + Phosphate + Undecaprenyl phosphate | cytosol | - | k141_192_36 or k141_43_22 or k141_98_24 | -
Undecaprenyl-diphosphatase (periplasm) | H2O + Undecaprenyl diphosphate -> H+ + Phosphate + Undecaprenyl phosphate | extracellular space | - | k141_43_22 | -
GDP-mannose mannosyl hydrolase | GDP-D-mannose + H2O -> GDP + H+ + D-Mannose | cytosol | - | k141_173_42 | -
GDP-mannose phyrophosphatase | GDP-D-mannose + H2O -> GMP + 2 H+ + D-Mannose 1-phosphate | cytosol | 3.6.1.-, 3.6.1.21 | k141_129_8 | -
Mannose-1-phosphate guanylyltransferase (GDP) | GDP + H+ + D-Mannose 1-phosphate -> GDP-D-mannose + Phosphate | cytosol | 2.7.7.22 | k141_173_44 or k141_173_54 | -

Subsystem: Cell Envelope Biosynthesis